One subsystem of Path2Models BMID000000142429, a genome-scale metabolic model of Helicobacter pylori (strain v225d): 29 reactions and 15 genes.
The model assigns no subsystems; reactions are grouped by the KEGG pathway of their KEGG reaction, so a group may be only a fragment of its pathway. Arrows are two-way because the pipeline did not curate directions.

1. L-Glutamate:ammonia ligase (ADP-forming), EC 6.3.1.2
   H(+) + L-glutamine zwitterion + ADP + phosphate ⇌ NH4(+) + ATP + L-glutamate  (intracellular)
   Genes: HPV225_0507

2. L-Glutamate:NADP+ oxidoreductase (deaminating), EC 1.4.1.13, 1.4.1.2, 1.4.1.3, 1.4.1.4
   H2O + NADP(+) + L-glutamate ⇌ H(+) + NH4(+) + 2-oxoglutarate + NADPH  (intracellular)
   Genes: HPV225_1091 or HPV225_0679

3. L-erythro-4-hydroxyglutamate:2-oxoglutarate aminotransferase, EC 2.6.1.1, 2.6.1.23
   2-oxoglutarate + 4-hydroxy-L-glutamate(1-) ⇌ L-glutamate + D-4-hydroxy-2-oxoglutarate  (intracellular)
   Genes: HPV225_0679

4. D-4-Hydroxy-2-oxoglutarate glyoxylate-lyase, EC 4.1.1.3, 4.1.2.14, 4.1.3.16
   pyruvate + glyoxylate ⇌ D-4-hydroxy-2-oxoglutarate  (intracellular)
   Genes: HPV225_1117

5. D-Aspartate:2-oxoglutarate aminotransferase, EC 2.6.1.21
   4-hydroxy-L-glutamate(1-) + oxaloacetate ⇌ D-4-hydroxy-2-oxoglutarate + D-aspartate(1-)  (intracellular)
   Genes: HPV225_0679

6. (S)-1-pyrroline-5-carboxylate:NAD+ oxidoreductase, EC 1.5.1.-, 1.5.1.12
   2 H2O + (S)-1-pyrroline-5-carboxylate + NAD(+) ⇌ H(+) + NADH(2-) + L-glutamate  (intracellular)
   Genes: HPV225_0059

7. (S)-1-pyrroline-5-carboxylate:NADP+ oxidoreductase, EC 1.5.1.12
   2 H2O + (S)-1-pyrroline-5-carboxylate + NADP(+) ⇌ H(+) + NADPH + L-glutamate  (intracellular)
   Genes: HPV225_0059

8. L-Glutamate 5-semialdehyde:NAD+ oxidoreductase, EC 1.5.1.12
   H2O + L-glutamic 5-semialdehyde zwitterion + NAD(+) ⇌ 2 H(+) + NADH(2-) + L-glutamate  (intracellular)
   Genes: HPV225_0059

9. L-glutamate:NAD+ oxidoreductase (deaminating), EC 1.4.1.2, 1.4.1.3, 1.4.1.4
   H2O + NAD(+) + L-glutamate ⇌ H(+) + NADH(2-) + NH4(+) + 2-oxoglutarate  (intracellular)
   Genes: HPV225_1091 or HPV225_0679

10. L-Proline:NAD+ 5-oxidoreductase, EC 1.5.1.2, 1.5.99.8
   H(+) + H(+) + NADH(2-) + (S)-1-pyrroline-5-carboxylate ⇌ L-proline + NAD(+)  (intracellular)
   Genes: HPV225_1180 or HPV225_0059

11. trans-4-Hydroxy-L-proline:NAD+ 5-oxidoreductase, EC 1.5.1.12, 1.5.1.2
   H(+) + H(+) + NADH(2-) + 1-pyrroline-3-hydroxy-5-carboxylate ⇌ NAD(+) + trans-4-hydroxy-L-proline zwitterion  (intracellular)
   Genes: HPV225_1180

12. trans-4-Hydroxy-L-proline:NADP+ 5-oxidoreductase, EC 1.5.1.12, 1.5.1.2
   H(+) + H(+) + NADPH + 1-pyrroline-3-hydroxy-5-carboxylate ⇌ NADP(+) + trans-4-hydroxy-L-proline zwitterion  (intracellular)
   Genes: HPV225_1180

13. trans-4-Hydroxy-L-proline:(acceptor) oxidoreductase, EC 1.5.-.-, 1.5.1.12, 1.5.99.8
   H(+) + FADH2 + 1-pyrroline-3-hydroxy-5-carboxylate ⇌ trans-4-hydroxy-L-proline zwitterion + FAD  (intracellular)
   Genes: HPV225_1180

14. L-Proline:NADP+ 5-oxidoreductase, EC 1.5.1.2
   2 H(+) + (S)-1-pyrroline-5-carboxylate + NADPH ⇌ L-proline + NADP(+)  (intracellular)
   Genes: HPV225_1180 or HPV225_0059

15. L-1-Pyrroline-3-hydroxy-5-carboxylate:NADP+ oxidoreductase, EC 1.5.1.12
   2 H2O + NADP(+) + 1-pyrroline-3-hydroxy-5-carboxylate ⇌ H(+) + 4-hydroxy-L-glutamate(1-) + NADPH  (intracellular)
   Genes: HPV225_0059

16. L-1-Pyrroline-3-hydroxy-5-carboxylate:NAD+ oxidoreductase, EC 1.5.1.-, 1.5.1.12
   2 H2O + NAD(+) + 1-pyrroline-3-hydroxy-5-carboxylate ⇌ H(+) + NADH(2-) + 4-hydroxy-L-glutamate(1-)  (intracellular)
   Genes: HPV225_0059

17. L-erythro-4-Hydroxyglutamate:NAD+ oxidoreductase, EC 1.5.1.12, 1.5.99.8
   H2O + L-4-hydroxyglutamate semialdehyde + NAD(+) ⇌ 2 H(+) + NADH(2-) + 4-hydroxy-L-glutamate(1-)  (intracellular)
   Genes: HPV225_0059

18. L-proline:(acceptor) oxidoreductase, EC 1.5.99.8
   H(+) + AH2 + (S)-1-pyrroline-5-carboxylate ⇌ L-proline + an oxidized electron acceptor  (intracellular)
   Genes: HPV225_0059 or HPV225_1180

19. Urea amidohydrolase, EC 3.5.1.5
   2 H(+) + urea + H2O ⇌ CO(2) + 2 NH4(+)  (intracellular)
   Genes: HPV225_0078 or HPV225_0079

20. L-arginine carboxy-lyase (agmatine-forming), EC 4.1.1.19
   H(+) + L-argininium(1+) ⇌ CO(2) + agmatinium(2+)  (intracellular)
   Genes: HPV225_1045

21. N-Carbamoylputrescine amidohydrolase, EC 3.5.1.53
   2 H(+) + N-carbamoylputrescinium(1+) + H2O ⇌ putrescine + CO(2) + NH4(+)  (intracellular)
   Genes: HPV225_0766

22. carboxyspermidine carboxy-lyase (spermidine-forming), EC 4.1.1.-, 4.1.1.96
   H(+) + carboxyspermidine ⇌ spermidine(3+) + CO(2)  (intracellular)
   Genes: HPV225_0027

23. carboxynorspermidine carboxy-lyase (norspermidine-forming), EC 4.1.1.-, 4.1.1.96
   H(+) + carboxynorspermidine ⇌ CO(2) + bis(3-azaniumylpropyl)azanium  (intracellular)
   Genes: HPV225_0027

24. S-adenosylmethioninamine:putrescine 3-aminopropyltransferase, EC 2.5.1.16
   H(+) + spermidine(3+) + 5'-S-methyl-5'-thioadenosine ⇌ putrescine + S-adenosylmethioninaminium  (intracellular)
   Genes: HPV225_0851

25. S-adenosylmethioninamine:spermidine 3-aminopropyltransferase, EC 2.5.1.16, 2.5.1.22
   H(+) + 5'-S-methyl-5'-thioadenosine + spermine(4+) ⇌ spermidine(3+) + S-adenosylmethioninaminium  (intracellular)
   Genes: HPV225_0851

26. 4-Guanidinobutanamide amidohydrolase, EC 3.5.1.4
   H2O + 4-guanidiniumylbutanamide(1+) ⇌ 4-guanidinobutanoic acid zwitterion + NH4(+)  (intracellular)
   Genes: HPV225_0312

27. L-Glutamine amidohydrolase, EC 1.4.1.13, 1.4.7.1, 3.5.1.2, 3.5.1.38, 4.3.3.6, 6.3.5.4, 6.3.5.5
   H2O + L-glutamine zwitterion ⇌ NH4(+) + L-glutamate  (intracellular)
   Genes: HPV225_0507

28. L-Arginine amidinohydrolase, EC 3.5.3.1
   H2O + L-argininium(1+) ⇌ L-ornithinium(1+) + urea  (intracellular)
   Genes: HPV225_1461

29. N-Methylimidazolidine-2,4-dione amidohydrolase (ATP-hydrolysing), EC 3.5.2.14
   2 H(+) + N-carbamoylsarcosinate + ADP + phosphate ⇌ N-methylhydantoin + 2 H2O + ATP  (intracellular)
   Genes: HPV225_0703

Subsystem: Arginine and proline metabolism